C_beijerinckii_13821 (DriesClose/Validation-PaRMMoSaHN): benzimidazolyl adenosylcobamide biosynthesis from adenosylcobinamide-GDP
Organism: an organism or community that the file does not name
6 reactions and 2 genes.

- Nicotinate ribonucleotide + Dimethylbenzimidazole <=> H+ + Niacin + alpha-Ribazole 5'-phosphate in the cytosol. Nicotinate-nucleotide:dimethylbenzimidazole phospho-D-ribosyltransferase (EC 2.4.2.21), encoded by EGBHEG_20000. KEGG R04148; MetaNetX MNXR101979.
- H2O + alpha-Ribazole 5'-phosphate => Phosphate + alpha-Ribazole in the cytosol. alpha-ribazole 5-phosphate phosphatase (EC 3.1.3.73), no gene assigned. KEGG R04594; MetaNetX MNXR104116.
- alpha-Ribazole + Adenosylcobinamide-GDP <=> H+ + GMP + Calomide in the cytosol. Adenosylcobalamin 5'-phosphate synthase (EC 2.7.8.26), encoded by EGBHEG_20015. KEGG R05223; MetaNetX MNXR95469.
- Nicotinate ribonucleotide + 5-hydroxybenzimidazole => H+ + Niacin + N1-(5-Phospho-alpha-D-ribosyl)-5-hydroxybenzimidazole in the cytosol. Nicotinate-nucleotide 5-hydroxybenzimidazole phosphoribosyltransferase (EC 2.4.2.21), encoded by EGBHEG_20000.
- Adenosylcobinamide-GDP + N1-(5-Phospho-alpha-D-ribosyl)-5-hydroxybenzimidazole => H+ + GMP + Coalpha-[alpha-(5-hydroxybenzimidazolyl)]-Cobeta-adenosylcobamide 5'-phosphate in the cytosol. adenosylcobinamide-GDP ribazoletransferase (EC 2.7.8.26), encoded by EGBHEG_20015.
- H2O + Coalpha-[alpha-(5-hydroxybenzimidazolyl)]-Cobeta-adenosylcobamide 5'-phosphate => Phosphate + Coalpha-[alpha-(5-hydroxybenzimidazolyl)]-Cobeta-adenosylcobamide in the cytosol. adenosylcobalamin/?-ribazole phosphatase (EC 3.1.3.73), no gene assigned.

Genes: EGBHEG_20000, EGBHEG_20015